Streptomycin biosynthesis in Octadecabacter temperatus
Subsystem of KBase model GCF_001187845.1, a genome-scale metabolic model of Octadecabacter temperatus. It holds 7 reactions and 12 genes.
The model file names no subsystems; reactions are grouped by the subsystem or pathway that their identifiers have in BiGG, VMH, KEGG or MetaCyc, so a group may be only a fragment of its pathway.

- Glucose-1-phosphate + TTP <=> PPi + dTDPglucose in the cytosol. dTTP:alpha-D-glucose-1-phosphate thymidylyltransferase (EC 2.7.7.24), encoded by OSB_RS10380 and OSB_RS16390.
- dTDPglucose => H2O + dTDP-4-oxo-6-deoxy-D-glucose in the cytosol. dTDPglucose 4,6-hydro-lyase (EC 4.2.1.46), encoded by OSB_RS16380 and OSB_RS10400.
- dTDP-4-oxo-6-deoxy-D-glucose <=> dTDP-4-oxo-L-rhamnose in the cytosol. dTDP-4-dehydro-6-deoxy-D-glucose 3,5-epimerase (EC 5.1.3.13), encoded by OSB_RS16375.
- NADP + dTDP-rhamnose <=> NADPH + H+ + dTDP-4-oxo-L-rhamnose in the cytosol. dTDP-6-deoxy-L-mannose:NADP+ 4-oxidoreductase (EC 1.1.1.133), encoded by OSB_RS10385 and OSB_RS16385.
- H2O + Inositol 3-phosphate => Phosphate + L-Inositol in the cytosol. 1D-myo-Inositol 3-phosphate phosphohydrolase (EC 3.1.3.25), encoded by OSB_RS04135.
- NAD + L-Inositol <=> NADH + H+ + 2-Inosose in the cytosol. myo-Inositol:NAD+ 2-oxidoreductase (EC 1.1.1.18), encoded by OSB_RS12990 and OSB_RS13000.
- ATP + D-Glucose <=> ADP + H+ + D-glucose-6-phosphate in the cytosol. ATP:D-glucose 6-phosphotransferase (EC 2.7.1.1, 2.7.1.2), encoded by OSB_RS07870 and OSB_RS12470.